One subsystem of The Consensus Genome-Scale Metabolic Model of Yeast (SchubertP/DeleteriousGenes), a genome-scale metabolic model of Saccharomyces cerevisiae S288C: 5 reactions and 4 genes.

reaction | equation | compartment | EC | gene rule | PMID
8-amino-7-oxononanoate synthase | H+ + L-alanine + pimeloyl-CoA → 8-amino-7-oxononanoate + CO2 + CoA | cytoplasm | - | - | 16269718
adenosylmethionine-8-amino-7-oxononanoate transaminase | 8-amino-7-oxononanoate + S-adenosyl-L-methionine ⇌ 7,8-diaminononanoate + S-adenosyl-4-methylthio-2-oxobutanoate | cytoplasm | 2.6.1.62 | BIO3 | -
dethiobiotin synthase | 7,8-diaminononanoate + ATP + CO2 ⇌ ADP + dethiobiotin + 3 H+ + phosphate | cytoplasm | 6.3.3.3 | BIO4 | -
biotin synthase | dethiobiotin + polysulphur ⇌ biotin | cytoplasm | 2.8.1.6 | BIO2 | -
biotin-[acetyl-CoA-carboxylase] ligase | ATP + biotin + H+ → biotinyl-5'-AMP + diphosphate | cytoplasm | 6.3.4.-, 6.3.4.10, 6.3.4.11, 6.3.4.15, 6.3.4.9 | BPL1 | 9688262

Genes: BIO3, BPL1, BIO4, BIO2

Subsystem: Biotin metabolism